L-Cysteine Degradation (SMP0497611)

Organism: Escherichia coli (strain UTI89 / UPEC)
Category: Metabolite Pathway / Metabolic
Propagated by homology from SMP0002122

Summary
The degradation of cysteine starts with L-cysteine reacting with l-cysteine desulfhydrase resulting in the release of a hydrogen sulfide, a hydrogen ion and a a 2-aminoprop-2-enoate. The latter compound in turn reacts spontaneously to form a 2-iminopropanoate. This compound in turn reacts spontaneously with water and a hydrogen ion resulting in the release of ammonium and pyruvate.